fructan biosynthesis in Escherichia coli str. K-12 substr. MG1655
Subsystem of results_no_weight_file (opencobra/cobratoolbox), a genome-scale metabolic model of Escherichia coli str. K-12 substr. MG1655. It holds 3 reactions.
The model file names no subsystems; reactions are grouped by the subsystem or pathway that their identifiers have in BiGG, VMH, KEGG or MetaCyc, so a group may be only a fragment of its pathway.

1. Sucrose:sucrose 1F-beta-D-fructosyltransferase (R00015)
   2 sucr <=> D-Glucose + 1F-beta-D-Fructosylsucrose  (cytosol)

2. Sucrose:sucrose 1F-beta-D-fructosyltransferase (R00015_e)
   2 sucr <=> D-Glucose + 1F-beta-D-Fructosylsucrose  (extracellular space)

3. Sucrose:sucrose 1F-beta-D-fructosyltransferase (R00015_p)
   2 sucr <=> D-Glucose + 1F-beta-D-Fructosylsucrose  (periplasm)